Pathway: Biosynthesis of amino acids - Streptomyces inhibens
KEGG pathway sine01230
Organism: Streptomyces inhibens (Prokaryotes > Bacteria > Actinomycetota > Streptomyces)
The steps and any description are KEGG's general ones. This genome's genes are matched to them by orthology.
Class: Pathway map

This map presents a modular architecture of the biosynthesis pathways of twenty amino acids, which may be viewed as consisting of the core part and its extensions. The core part is the KEGG module for conversion of three-carbon compounds from glyceraldehyde-3P to pyruvate, together with the pathways around serine and glycine. This KEGG module is the most conserved one in the KEGG MODULE database and is found in almost all the completely sequenced genomes. The extensions are the pathways containing the reaction modules RM001, RM033, RM032, and RM002 for biosynthesis of branched-chain amino acids (left) and basic amino acids (bottom), and the pathways for biosynthesis of histidine and aromatic amino acids (top right). It is interesting to note that the so-called essential amino acids that cannot be synthesized in human and other organisms generally appear in these extensions. Furthermore, the bottom extension of basic amino acids appears to be most divergent containing multiple pathways for lysine biosynthesis and multiple gene sets for arginine biosynthesis.

## Valine/isoleucine biosynthesis, pyruvate => valine / 2-oxobutanoate => isoleucine (module M00019, complete in this genome)
1) Pyruvate => (S)-2-Acetolactate. (S)-2-Acetolactate + CO2 <=> 2 Pyruvate (R00226, EC 2.2.1.6). Catalysed by acetolactate synthase I/II/III large subunit: KI385_01255, KI385_01260, KI385_08905, KI385_11020, KI385_17135, KI385_22530, KI385_31310; acetolactate synthase I/III small subunit: ilvN (KI385_31315).
2) (S)-2-Acetolactate <=> 3-Hydroxy-3-methyl-2-oxobutanoic acid (R05071, EC 1.1.1.86). Catalysed by ketol-acid reductoisomerase: ilvC (KI385_31320).
3) 3-Hydroxy-3-methyl-2-oxobutanoic acid => (R)-2,3-Dihydroxy-3-methylbutanoate. (R)-2,3-Dihydroxy-3-methylbutanoate + NADP+ <=> 3-Hydroxy-3-methyl-2-oxobutanoic acid + NADPH + H+ (R04440, EC 1.1.1.86). Catalysed by ketol-acid reductoisomerase: ilvC.
* Alternative to steps 2-3: (S)-2-Acetolactate => (R)-2,3-Dihydroxy-3-methylbutanoate. (R)-2,3-Dihydroxy-3-methylbutanoate + NADP+ <=> (S)-2-Acetolactate + NADPH + H+ (R04439, EC 1.1.1.86). Catalysed by ketol-acid reductoisomerase: ilvC.
4) (R)-2,3-Dihydroxy-3-methylbutanoate => 3-Methyl-2-oxobutanoic acid. (R)-2,3-Dihydroxy-3-methylbutanoate <=> 3-Methyl-2-oxobutanoic acid + H2O (R04441, EC 4.2.1.9). Catalysed by dihydroxy-acid dehydratase: ilvD (KI385_26070).
5) 3-Methyl-2-oxobutanoic acid <=> L-Valine. L-Valine + 2-Oxoglutarate <=> 3-Methyl-2-oxobutanoic acid + L-Glutamate (R01214, EC 2.6.1.42). Catalysed by branched-chain amino acid aminotransferase: KI385_09800, KI385_31370.
6) New starting compound: 2-Oxobutanoate => (S)-2-Aceto-2-hydroxybutanoate. Pyruvate + 2-Oxobutanoate <=> (S)-2-Aceto-2-hydroxybutanoate + CO2 (R08648, EC 2.2.1.6). Catalysed by acetolactate synthase I/II/III large subunit: KI385_01255, KI385_01260, KI385_08905, KI385_11020, KI385_17135, KI385_22530, KI385_31310; acetolactate synthase I/III small subunit: ilvN.
7) (S)-2-Aceto-2-hydroxybutanoate <=> (R)-3-Hydroxy-3-methyl-2-oxopentanoate (R05069, EC 1.1.1.86). Catalysed by ketol-acid reductoisomerase: ilvC.
8) (R)-3-Hydroxy-3-methyl-2-oxopentanoate => (R)-2,3-Dihydroxy-3-methylpentanoate. (R)-2,3-Dihydroxy-3-methylpentanoate + NADP+ <=> (R)-3-Hydroxy-3-methyl-2-oxopentanoate + NADPH + H+ (R05068, EC 1.1.1.86). Catalysed by ketol-acid reductoisomerase: ilvC.
9) (R)-2,3-Dihydroxy-3-methylpentanoate => (S)-3-Methyl-2-oxopentanoic acid. (R)-2,3-Dihydroxy-3-methylpentanoate <=> (S)-3-Methyl-2-oxopentanoic acid + H2O (R05070, EC 4.2.1.9). Catalysed by dihydroxy-acid dehydratase: ilvD.
10) (S)-3-Methyl-2-oxopentanoic acid <=> L-Isoleucine. L-Isoleucine + 2-Oxoglutarate <=> (S)-3-Methyl-2-oxopentanoic acid + L-Glutamate (R02199, EC 2.6.1.42). Catalysed by branched-chain amino acid aminotransferase: KI385_09800, KI385_31370.

## Lysine biosynthesis, succinyl-DAP pathway, aspartate => lysine (module M00016, complete in this genome)
1) L-Aspartate => 4-Phospho-L-aspartate. ATP + L-Aspartate <=> ADP + 4-Phospho-L-aspartate (R00480, EC 2.7.2.4). Catalysed by aspartate kinase: KI385_24745.
2) 4-Phospho-L-aspartate => L-Aspartate 4-semialdehyde. L-Aspartate 4-semialdehyde + Orthophosphate + NADP+ <=> 4-Phospho-L-aspartate + NADPH + H+ (R02291, EC 1.2.1.11). Catalysed by aspartate-semialdehyde dehydrogenase: KI385_16535, KI385_24750.
3) L-Aspartate 4-semialdehyde => (2S,4S)-4-Hydroxy-2,3,4,5-tetrahydrodipicolinate. L-Aspartate 4-semialdehyde + Pyruvate <=> (2S,4S)-4-Hydroxy-2,3,4,5-tetrahydrodipicolinate + H2O (R10147, EC 4.3.3.7). Catalysed by 4-hydroxy-tetrahydrodipicolinate synthase: dapA (KI385_12080), KI385_13945, dapA (KI385_32300).
4) (2S,4S)-4-Hydroxy-2,3,4,5-tetrahydrodipicolinate => 2,3,4,5-Tetrahydrodipicolinate. 2,3,4,5-Tetrahydrodipicolinate + NAD+ + H2O <=> (2S,4S)-4-Hydroxy-2,3,4,5-tetrahydrodipicolinate + NADH + H+ (R04198, EC 1.17.1.8). Catalysed by 4-hydroxy-tetrahydrodipicolinate reductase: dapB (KI385_32275). Alternatively: 2,3,4,5-Tetrahydrodipicolinate + NADP+ + H2O <=> (2S,4S)-4-Hydroxy-2,3,4,5-tetrahydrodipicolinate + NADPH + H+ (R04199, EC 1.17.1.8). Catalysed by 4-hydroxy-tetrahydrodipicolinate reductase: dapB.
5) 2,3,4,5-Tetrahydrodipicolinate => N-Succinyl-2-L-amino-6-oxoheptanedioate. Succinyl-CoA + 2,3,4,5-Tetrahydrodipicolinate + H2O <=> CoA + N-Succinyl-2-L-amino-6-oxoheptanedioate (R04365, EC 2.3.1.117). Catalysed by 2,3,4,5-tetrahydropyridine-2,6-dicarboxylate N-succinyltransferase: dapD (KI385_12090).
6) N-Succinyl-2-L-amino-6-oxoheptanedioate => N-Succinyl-LL-2,6-diaminoheptanedioate. N-Succinyl-LL-2,6-diaminoheptanedioate + 2-Oxoglutarate <=> N-Succinyl-2-L-amino-6-oxoheptanedioate + L-Glutamate (R04475, EC 2.6.1.17). Catalysed by acetylornithine/N-succinyldiaminopimelate aminotransferase: KI385_09970; N-succinyldiaminopimelate aminotransferase: KI385_21925.
7) N-Succinyl-LL-2,6-diaminoheptanedioate => LL-2,6-Diaminoheptanedioate. N-Succinyl-LL-2,6-diaminoheptanedioate + H2O <=> Succinate + LL-2,6-Diaminoheptanedioate (R02734, EC 3.5.1.18). Catalysed by succinyl-diaminopimelate desuccinylase: dapE (KI385_29385).
8) LL-2,6-Diaminoheptanedioate <=> meso-2,6-Diaminoheptanedioate (R02735, EC 5.1.1.7). Catalysed by diaminopimelate epimerase: dapF (KI385_32660).
9) meso-2,6-Diaminoheptanedioate => L-Lysine. meso-2,6-Diaminoheptanedioate <=> L-Lysine + CO2 (R00451, EC 4.1.1.20). Catalysed by diaminopimelate decarboxylase: KI385_07935, KI385_18680, lysA (KI385_23710), lysA (KI385_30400).

## Histidine biosynthesis, PRPP => histidine (module M00026, complete in this genome)
1) 5-Phospho-alpha-D-ribose 1-diphosphate => 1-(5-Phospho-D-ribosyl)-ATP. 1-(5-Phospho-D-ribosyl)-ATP + Diphosphate <=> ATP + 5-Phospho-alpha-D-ribose 1-diphosphate (R01071, EC 2.4.2.17). Catalysed by ATP phosphoribosyltransferase: hisG (KI385_09280).
2) 1-(5-Phospho-D-ribosyl)-ATP => Phosphoribosyl-AMP. 1-(5-Phospho-D-ribosyl)-ATP + H2O <=> Phosphoribosyl-AMP + Diphosphate (R04035, EC 3.6.1.31). Catalysed by phosphoribosyl-ATP pyrophosphohydrolase: KI385_09285.
3) Phosphoribosyl-AMP => 5-(5-Phospho-D-ribosylaminoformimino)-1-(5-phosphoribosyl)-imidazole-4-carboxamide. Phosphoribosyl-AMP + H2O <=> 5-(5-Phospho-D-ribosylaminoformimino)-1-(5-phosphoribosyl)-imidazole-4-carboxamide (R04037, EC 3.5.4.19). Catalysed by phosphoribosyl-AMP cyclohydrolase: hisI (KI385_12805).
4) 5-(5-Phospho-D-ribosylaminoformimino)-1-(5-phosphoribosyl)-imidazole-4-carboxamide <=> N-(5'-Phospho-D-1'-ribulosylformimino)-5-amino-1-(5''-phospho-D-ribosyl)-4-imidazolecarboxamide (R04640, EC 5.3.1.16). Catalysed by phosphoribosyl isomerase A: priA (KI385_12860).
5) N-(5'-Phospho-D-1'-ribulosylformimino)-5-amino-1-(5''-phospho-D-ribosyl)-4-imidazolecarboxamide => D-erythro-1-(Imidazol-4-yl)glycerol 3-phosphate. N-(5'-Phospho-D-1'-ribulosylformimino)-5-amino-1-(5''-phospho-D-ribosyl)-4-imidazolecarboxamide + L-Glutamine <=> D-erythro-1-(Imidazol-4-yl)glycerol 3-phosphate + 1-(5'-Phosphoribosyl)-5-amino-4-imidazolecarboxamide + L-Glutamate (R04558, EC 4.3.2.10). Catalysed by imidazole glycerol-phosphate synthase subunit HisF: hisF (KI385_12850); imidazole glycerol-phosphate synthase subunit HisH: hisH (KI385_12865).
6) D-erythro-1-(Imidazol-4-yl)glycerol 3-phosphate => 3-(Imidazol-4-yl)-2-oxopropyl phosphate. D-erythro-1-(Imidazol-4-yl)glycerol 3-phosphate <=> 3-(Imidazol-4-yl)-2-oxopropyl phosphate + H2O (R03457, EC 4.2.1.19). Catalysed by imidazoleglycerol-phosphate dehydratase: hisB (KI385_12875).
7) 3-(Imidazol-4-yl)-2-oxopropyl phosphate => L-Histidinol phosphate. L-Histidinol phosphate + 2-Oxoglutarate <=> 3-(Imidazol-4-yl)-2-oxopropyl phosphate + L-Glutamate (R03243, EC 2.6.1.9). Catalysed by histidinol-phosphate aminotransferase: KI385_04715, KI385_11030, cobC (KI385_11940), KI385_12880, hisC (KI385_23585).
8) L-Histidinol phosphate => L-Histidinol. L-Histidinol phosphate + H2O <=> L-Histidinol + Orthophosphate (R03013, EC 3.1.3.15). Catalysed by histidinol-phosphatase: hisN (KI385_29790).
9) L-Histidinol => L-Histidinal. L-Histidinol + NAD+ <=> L-Histidinal + NADH + H+ (R03012, EC 1.1.1.23). Catalysed by histidinol dehydrogenase: hisD (KI385_12885).
10) L-Histidinal => L-Histidine. L-Histidinal + H2O + NAD+ <=> L-Histidine + NADH + H+ (R01163, EC 1.1.1.23). Catalysed by histidinol dehydrogenase: hisD.

## Ornithine biosynthesis, glutamate => ornithine (module M00028, complete in this genome)
1) L-Glutamate => N-Acetyl-L-glutamate. Acetyl-CoA + L-Glutamate <=> CoA + N-Acetyl-L-glutamate (R00259, EC 2.3.1.1). Catalysed by amino-acid N-acetyltransferase: KI385_25935; glutamate N-acetyltransferase / amino-acid N-acetyltransferase: argJ (KI385_09980); N-acetylglutamate synthase: KI385_29360.
2) N-Acetyl-L-glutamate => N-Acetyl-L-glutamate 5-phosphate. ATP + N-Acetyl-L-glutamate <=> ADP + N-Acetyl-L-glutamate 5-phosphate (R02649, EC 2.7.2.8). Catalysed by acetylglutamate kinase: argB (KI385_09975), KI385_33320.
3) N-Acetyl-L-glutamate 5-phosphate => N-Acetyl-L-glutamate 5-semialdehyde. N-Acetyl-L-glutamate 5-semialdehyde + Orthophosphate + NADP+ <=> N-Acetyl-L-glutamate 5-phosphate + NADPH + H+ (R03443, EC 1.2.1.38). Catalysed by N-acetyl-gamma-glutamyl-phosphate reductase: argC (KI385_09985).
4) N-Acetyl-L-glutamate 5-semialdehyde => N-Acetylornithine. N-Acetylornithine + 2-Oxoglutarate <=> N-Acetyl-L-glutamate 5-semialdehyde + L-Glutamate (R02283, EC 2.6.1.11). Catalysed by acetylornithine/N-succinyldiaminopimelate aminotransferase: KI385_09970.
5) N-Acetylornithine => L-Ornithine. N-Acetylornithine + H2O <=> Acetate + L-Ornithine (R00669, EC 3.5.1.16). Catalysed by acetylornithine deacetylase: KI385_33320. Alternatively: N-Acetylornithine + L-Glutamate <=> L-Ornithine + N-Acetyl-L-glutamate (R02282, EC 2.3.1.35). Catalysed by glutamate N-acetyltransferase / amino-acid N-acetyltransferase: argJ.

## Glycolysis, core module involving three-carbon compounds (module M00002, complete in this genome)
1) Glycerone phosphate <=> D-Glyceraldehyde 3-phosphate. D-Glyceraldehyde 3-phosphate <=> Glycerone phosphate (R01015, EC 5.3.1.1). Catalysed by triosephosphate isomerase (TIM): tpiA (KI385_12225).
2) D-Glyceraldehyde 3-phosphate <=> 3-Phospho-D-glyceroyl phosphate. D-Glyceraldehyde 3-phosphate + Orthophosphate + NAD+ <=> 3-Phospho-D-glyceroyl phosphate + NADH + H+ (R01061, EC 1.2.1.12). Catalysed by glyceraldehyde 3-phosphate dehydrogenase (phosphorylating): gap (KI385_12235), KI385_33225.
3) 3-Phospho-D-glyceroyl phosphate <=> 3-Phospho-D-glycerate. ATP + 3-Phospho-D-glycerate <=> ADP + 3-Phospho-D-glyceroyl phosphate (R01512, EC 2.7.2.3). Catalysed by phosphoglycerate kinase: KI385_12230.
4) 3-Phospho-D-glycerate <=> 2-Phospho-D-glycerate. 2-Phospho-D-glycerate <=> 3-Phospho-D-glycerate (R01518, EC 5.4.2.11). Catalysed by 2,3-bisphosphoglycerate-dependent phosphoglycerate mutase: KI385_26775.
5) 2-Phospho-D-glycerate <=> Phosphoenolpyruvate. 2-Phospho-D-glycerate <=> Phosphoenolpyruvate + H2O (R00658, EC 4.2.1.11). Catalysed by enolase 1/2/3: eno (KI385_18840).
6) Phosphoenolpyruvate => Pyruvate. ATP + Pyruvate <=> ADP + Phosphoenolpyruvate (R00200, EC 2.7.1.40). Catalysed by pyruvate kinase: pyk (KI385_12590), pyk (KI385_30745).

## Threonine biosynthesis, aspartate => homoserine => threonine (module M00018, complete in this genome)
1) L-Aspartate => 4-Phospho-L-aspartate. Reaction R00480 (KI385_24745), as in step 1 of module M00016.
2) 4-Phospho-L-aspartate => L-Aspartate 4-semialdehyde. Reaction R02291 (KI385_16535, KI385_24750), as in step 2 of module M00016.
3) L-Aspartate 4-semialdehyde => L-Homoserine. L-Homoserine + NAD+ <=> L-Aspartate 4-semialdehyde + NADH + H+ (R01773, EC 1.1.1.3). Catalysed by homoserine dehydrogenase: KI385_30405. Alternatively: L-Homoserine + NADP+ <=> L-Aspartate 4-semialdehyde + NADPH + H+ (R01775, EC 1.1.1.3). Catalysed by homoserine dehydrogenase: KI385_30405.
4) L-Homoserine => O-Phospho-L-homoserine. ATP + L-Homoserine <=> ADP + O-Phospho-L-homoserine (R01771, EC 2.7.1.39). Catalysed by homoserine kinase: thrB (KI385_30415).
5) O-Phospho-L-homoserine => L-Threonine. O-Phospho-L-homoserine + H2O <=> L-Threonine + Orthophosphate (R01466, EC 4.2.3.1). Catalysed by threonine synthase: thrC (KI385_27020), thrC (KI385_30410), KI385_38895.

## Pentose phosphate pathway, non-oxidative phase, fructose-6P => ribose-5P (module M00007, complete in this genome)
1) D-Fructose 6-phosphate + D-Glyceraldehyde 3-phosphate <=> D-Erythrose 4-phosphate + D-Xylulose 5-phosphate (R01067, EC 2.2.1.1). Catalysed by transketolase: tkt (KI385_12185), KI385_33360, KI385_33365, KI385_36925.
2) D-Erythrose 4-phosphate + D-Fructose 6-phosphate <=> Sedoheptulose 7-phosphate + D-Glyceraldehyde 3-phosphate. Sedoheptulose 7-phosphate + D-Glyceraldehyde 3-phosphate <=> D-Erythrose 4-phosphate + D-Fructose 6-phosphate (R08575, EC 2.2.1.2). Catalysed by transaldolase: tal (KI385_12190), KI385_35095, KI385_35135.
3) Sedoheptulose 7-phosphate + D-Glyceraldehyde 3-phosphate <=> D-Ribose 5-phosphate + D-Xylulose 5-phosphate (R01641, EC 2.2.1.1). Catalysed by transketolase: tkt, KI385_33360, KI385_33365, KI385_36925.
4) D-Xylulose 5-phosphate <=> D-Ribulose 5-phosphate. D-Ribulose 5-phosphate <=> D-Xylulose 5-phosphate (R01529, EC 5.1.3.1). Catalysed by ribulose-phosphate 3-epimerase: rpe (KI385_09410).
5) D-Ribulose 5-phosphate <=> D-Ribose 5-phosphate. D-Ribose 5-phosphate <=> D-Ribulose 5-phosphate (R01056, EC 5.3.1.6). Catalysed by ribose 5-phosphate isomerase B: KI385_16485.

## Serine biosynthesis, glycerate-3P => serine (module M00020, complete in this genome)
1) 3-Phospho-D-glycerate <=> 3-Phosphonooxypyruvate. 3-Phospho-D-glycerate + NAD+ <=> 3-Phosphonooxypyruvate + NADH + H+ (R01513, EC 1.1.1.95). Catalysed by D-3-phosphoglycerate dehydrogenase / 2-oxoglutarate reductase: serA (KI385_31325), KI385_37530, KI385_38815.
2) 3-Phosphonooxypyruvate <=> O-Phospho-L-serine. O-Phospho-L-serine + 2-Oxoglutarate <=> 3-Phosphonooxypyruvate + L-Glutamate (R04173, EC 2.6.1.52). Catalysed by phosphoserine aminotransferase: serC (KI385_27355).
3) O-Phospho-L-serine => L-Serine. O-Phospho-L-serine + H2O <=> L-Serine + Orthophosphate (R00582, EC 3.1.3.3). Catalysed by phosphoserine phosphatase: serB (KI385_11640), KI385_23500.

## Citrate cycle, first carbon oxidation, oxaloacetate => 2-oxoglutarate (module M00010, complete in this genome)
1) Oxaloacetate + Acetyl-CoA => Citrate. Citrate + CoA <=> Acetyl-CoA + H2O + Oxaloacetate (R00351, EC 2.3.3.1). Catalysed by citrate synthase: KI385_17035, KI385_27445, KI385_32875, KI385_32880.
2) Citrate => Isocitrate. Citrate <=> cis-Aconitate + H2O (R01325, EC 4.2.1.3). Catalysed by aconitate hydratase A / 2-methylisocitrate dehydratase: acnA (KI385_33845). Then: Isocitrate <=> cis-Aconitate + H2O (R01900, EC 4.2.1.3). Catalysed by aconitate hydratase A / 2-methylisocitrate dehydratase: acnA. Alternatively: Citrate <=> Isocitrate (R01324, EC 4.2.1.3). Catalysed by aconitate hydratase A / 2-methylisocitrate dehydratase: acnA.
3) Isocitrate => 2-Oxoglutarate. Isocitrate + NADP+ <=> Oxalosuccinate + NADPH + H+ (R01899, EC 1.1.1.42). Catalysed by isocitrate dehydrogenase: KI385_08885. Then: Oxalosuccinate <=> 2-Oxoglutarate + CO2 (R00268, EC 1.1.1.42). Catalysed by isocitrate dehydrogenase: KI385_08885. Alternatively: Isocitrate + NADP+ <=> 2-Oxoglutarate + CO2 + NADPH + H+ (R00267, EC 1.1.1.42). Catalysed by isocitrate dehydrogenase: KI385_08885.

## Proline biosynthesis, glutamate => proline (module M00015, complete in this genome)
1) L-Glutamate => L-Glutamyl 5-phosphate. ATP + L-Glutamate <=> ADP + L-Glutamyl 5-phosphate (R00239, EC 2.7.2.11). Catalysed by glutamate 5-kinase: proB (KI385_16300).
2) L-Glutamyl 5-phosphate => L-Glutamate 5-semialdehyde. L-Glutamate 5-semialdehyde + Orthophosphate + NADP+ <=> L-Glutamyl 5-phosphate + NADPH + H+ (R03313, EC 1.2.1.41). Catalysed by glutamate-5-semialdehyde dehydrogenase: KI385_16290.
3) L-Glutamate 5-semialdehyde => (S)-1-Pyrroline-5-carboxylate. L-Glutamate 5-semialdehyde <=> (S)-1-Pyrroline-5-carboxylate + H2O (R03314). Non-enzymatic.
4) (S)-1-Pyrroline-5-carboxylate => L-Proline. L-Proline + NADP+ <=> (S)-1-Pyrroline-5-carboxylate + NADPH + H+ (R01251, EC 1.5.1.2). Catalysed by pyrroline-5-carboxylate reductase: proC (KI385_26195).

## Arginine biosynthesis, ornithine => arginine (module M00844, complete in this genome)
1) Carbamoyl phosphate + L-Ornithine => L-Citrulline. Carbamoyl phosphate + L-Ornithine <=> Orthophosphate + L-Citrulline (R01398, EC 2.1.3.3). Catalysed by ornithine carbamoyltransferase: argF (KI385_22270), argF (KI385_33585).
2) L-Citrulline + L-Aspartate => N-(L-Arginino)succinate. ATP + L-Citrulline + L-Aspartate <=> AMP + Diphosphate + N-(L-Arginino)succinate (R01954, EC 6.3.4.5). Catalysed by argininosuccinate synthase: argG (KI385_00145), KI385_09945, argG (KI385_43745).
3) N-(L-Arginino)succinate => L-Arginine + Fumarate. N-(L-Arginino)succinate <=> Fumarate + L-Arginine (R01086, EC 4.3.2.1). Catalysed by argininosuccinate lyase: argH (KI385_09940).

## Cysteine biosynthesis, homocysteine + serine => cysteine (module M00338, complete in this genome)
1) L-Serine + L-Homocysteine => L-Cystathionine. L-Serine + L-Homocysteine <=> L-Cystathionine + H2O (R01290, EC 4.2.1.22). Catalysed by cystathionine beta-synthase: KI385_18755.
2) L-Cystathionine => L-Cysteine. L-Cystathionine + H2O <=> L-Cysteine + Ammonia + 2-Oxobutanoate (R01001, EC 4.4.1.1). Catalysed by cystathionine gamma-lyase: KI385_23525.

## Methionine biosynthesis, aspartate => homoserine => methionine (module M00017, partly present)
1) L-Aspartate => 4-Phospho-L-aspartate. Reaction R00480 (KI385_24745), as in step 1 of module M00016.
2) 4-Phospho-L-aspartate => L-Aspartate 4-semialdehyde. Reaction R02291 (KI385_16535, KI385_24750), as in step 2 of module M00016.
3) L-Aspartate 4-semialdehyde => L-Homoserine. Reaction R01773 (KI385_30405), as in step 3 of module M00018. Alternatively: Reaction R01775 (KI385_30405), as in step 3 of module M00018.
4) L-Homoserine => O-Succinyl-L-homoserine. Reaction R01777. No gene is listed for this step.
5) O-Succinyl-L-homoserine => L-Cystathionine. O-Succinyl-L-homoserine + L-Cysteine <=> L-Cystathionine + Succinate (R03260, EC 2.5.1.48). Catalysed by cystathionine gamma-synthase: KI385_28665.
6) From the product of step 3: L-Homoserine => O-Phospho-L-homoserine. Reaction R01771 (thrB), as in step 4 of module M00018.
7) O-Phospho-L-homoserine => L-Cystathionine. Reaction R13363. No gene is listed for this step.
8) L-Cystathionine => L-Homocysteine. L-Cystathionine + H2O <=> L-Homocysteine + Ammonia + Pyruvate (R01286, EC 4.4.1.13). Catalysed by cysteine-S-conjugate beta-lyase: KI385_00730.
9) L-Homocysteine => L-Methionine. 5-Methyltetrahydrofolate + L-Homocysteine <=> Tetrahydrofolate + L-Methionine (R00946, EC 2.1.1.13). Catalysed by 5-methyltetrahydrofolate--homocysteine methyltransferase: metH (KI385_10400). Alternatively: 5-Methyltetrahydropteroyltri-L-glutamate + L-Homocysteine <=> Tetrahydropteroyltri-L-glutamate + L-Methionine (R04405, EC 2.1.1.14). Catalysed by 5-methyltetrahydropteroyltriglutamate--homocysteine methyltransferase: metE (KI385_34755).

## Shikimate pathway, phosphoenolpyruvate + erythrose-4P => chorismate (module M00022, partly present)
1) Phosphoenolpyruvate + D-Erythrose 4-phosphate => 2-Dehydro-3-deoxy-D-arabino-heptonate 7-phosphate. Phosphoenolpyruvate + D-Erythrose 4-phosphate + H2O <=> 2-Dehydro-3-deoxy-D-arabino-heptonate 7-phosphate + Orthophosphate (R01826, EC 2.5.1.54). Catalysed by 3-deoxy-7-phosphoheptulonate synthase: KI385_13215.
2) 2-Dehydro-3-deoxy-D-arabino-heptonate 7-phosphate => 3-Dehydroquinate. 2-Dehydro-3-deoxy-D-arabino-heptonate 7-phosphate <=> 3-Dehydroquinate + Orthophosphate (R03083, EC 4.2.3.4). Catalysed by 3-dehydroquinate synthase: aroB (KI385_09535).
3) 3-Dehydroquinate => 3-Dehydroshikimate. 3-Dehydroquinate <=> 3-Dehydroshikimate + H2O (R03084, EC 4.2.1.10). Catalysed by 3-dehydroquinate dehydratase II: aroQ (KI385_09530).
4) 3-Dehydroshikimate => Shikimate. Reaction R02413. No gene is listed for this step.
5) Shikimate => Shikimate 3-phosphate. ATP + Shikimate <=> ADP + Shikimate 3-phosphate (R02412, EC 2.7.1.71). Catalysed by shikimate kinase: KI385_09540.
6) Shikimate 3-phosphate => 5-O-(1-Carboxyvinyl)-3-phosphoshikimate. Phosphoenolpyruvate + Shikimate 3-phosphate <=> Orthophosphate + 5-O-(1-Carboxyvinyl)-3-phosphoshikimate (R03460, EC 2.5.1.19). Catalysed by 3-phosphoshikimate 1-carboxyvinyltransferase: aroA (KI385_29810).
7) 5-O-(1-Carboxyvinyl)-3-phosphoshikimate => Chorismate. 5-O-(1-Carboxyvinyl)-3-phosphoshikimate <=> Chorismate + Orthophosphate (R01714, EC 4.2.3.5). Catalysed by chorismate synthase: aroC (KI385_09545).

## Tryptophan biosynthesis, chorismate => tryptophan (module M00023, partly present)
1) Chorismate => Anthranilate. Chorismate + Ammonia <=> Anthranilate + Pyruvate + H2O (R00985, EC 4.1.3.27). Catalysed by anthranilate synthase component I: KI385_12800. Alternatively: Chorismate + L-Glutamine <=> Anthranilate + Pyruvate + L-Glutamate (R00986, EC 4.1.3.27). Catalysed by anthranilate synthase component I: KI385_12800.
2) Anthranilate => N-(5-Phospho-D-ribosyl)anthranilate. N-(5-Phospho-D-ribosyl)anthranilate + Diphosphate <=> Anthranilate + 5-Phospho-alpha-D-ribose 1-diphosphate (R01073, EC 2.4.2.18). Catalysed by anthranilate phosphoribosyltransferase: trpD (KI385_13345).
3) N-(5-Phospho-D-ribosyl)anthranilate <=> 1-(2-Carboxyphenylamino)-1-deoxy-D-ribulose 5-phosphate (R03509, EC 5.3.1.24). Catalysed by phosphoribosyl isomerase A: priA.
4) 1-(2-Carboxyphenylamino)-1-deoxy-D-ribulose 5-phosphate => Indoleglycerol phosphate. 1-(2-Carboxyphenylamino)-1-deoxy-D-ribulose 5-phosphate <=> Indoleglycerol phosphate + CO2 + H2O (R03508, EC 4.1.1.48). Catalysed by indole-3-glycerol phosphate synthase: trpC (KI385_12780).
5) Indoleglycerol phosphate => L-Tryptophan. L-Serine + Indoleglycerol phosphate <=> L-Tryptophan + D-Glyceraldehyde 3-phosphate + H2O (R02722, EC 4.2.1.20). Catalysed by tryptophan synthase alpha chain: trpA (KI385_12765); tryptophan synthase beta chain: trpB (KI385_12770).

## Phenylalanine biosynthesis, chorismate => phenylpyruvate => phenylalanine (module M00024, partly present)
1) Chorismate <=> Prephenate (R01715, EC 5.4.99.5). Catalysed by chorismate mutase: KI385_36210; chorismate mutase: KI385_07675, KI385_27610; chorismate mutase: aroH (KI385_11320).
2) Prephenate => Phenylpyruvate. Prephenate <=> Phenylpyruvate + H2O + CO2 (R01373, EC 4.2.1.51, 4.2.1.91). Catalysed by cyclohexadienyl dehydratase: KI385_35435; prephenate dehydratase: pheA (KI385_23755).
3) Phenylpyruvate => L-Phenylalanine. L-Phenylalanine + 2-Oxoglutarate <=> Phenylpyruvate + L-Glutamate (R00694, EC 2.6.1.1, 2.6.1.9). Catalysed by aspartate aminotransferase: KI385_20585, KI385_41225; histidinol-phosphate aminotransferase: KI385_04715, KI385_11030, cobC, KI385_12880, hisC.

## Tyrosine biosynthesis, chorismate => HPP => tyrosine (module M00025, partly present)
1) Chorismate => Prephenate. Reaction R01715 (KI385_36210, KI385_07675, KI385_27610, aroH), as in step 1 of module M00024.
2) Prephenate => 3-(4-Hydroxyphenyl)pyruvate. Prephenate + NAD+ <=> 3-(4-Hydroxyphenyl)pyruvate + CO2 + NADH + H+ (R01728, EC 1.3.1.12). Catalysed by prephenate dehydrogenase: KI385_01600, KI385_11315.
3) 3-(4-Hydroxyphenyl)pyruvate => L-Tyrosine. L-Tyrosine + 2-Oxoglutarate <=> 3-(4-Hydroxyphenyl)pyruvate + L-Glutamate (R00734, EC 2.6.1.1, 2.6.1.9). Catalysed by aspartate aminotransferase: KI385_20585, KI385_41225; histidinol-phosphate aminotransferase: KI385_04715, KI385_11030, cobC, KI385_12880, hisC.

## Isoleucine biosynthesis, pyruvate => 2-oxobutanoate (module M00535, partly present)
1) Pyruvate => (R)-2-Methylmalate. Reaction R07399. No gene is listed for this step.
2) (R)-2-Methylmalate => 2-Methylmaleate. (R)-2-Methylmalate <=> 2-Methylmaleate + H2O (R03896, EC 4.2.1.35). Catalysed by 3-isopropylmalate/(R)-2-methylmalate dehydratase large subunit: leuC (KI385_31545); 3-isopropylmalate/(R)-2-methylmalate dehydratase small subunit: leuD (KI385_31550).
3) 2-Methylmaleate => D-erythro-3-Methylmalate. 2-Methylmaleate + H2O <=> D-erythro-3-Methylmalate (R03898, EC 4.2.1.35). Catalysed by 3-isopropylmalate/(R)-2-methylmalate dehydratase large subunit: leuC; 3-isopropylmalate/(R)-2-methylmalate dehydratase small subunit: leuD.
4) D-erythro-3-Methylmalate => 2-Oxobutanoate. 2-Oxobutanoate + CO2 + NADH + H+ <=> D-erythro-3-Methylmalate + NAD+ (R00994, EC 1.1.1.85). Catalysed by 3-isopropylmalate dehydrogenase: KI385_31365.

## Formaldehyde assimilation, ribulose monophosphate pathway (module M00345, partly present)
1) D-Ribulose 5-phosphate + Formaldehyde <=> D-arabino-Hex-3-ulose 6-phosphate. Reaction R05338. No gene is listed for this step.
2) D-arabino-Hex-3-ulose 6-phosphate <=> D-Fructose 6-phosphate. Reaction R05339. No gene is listed for this step.
3) D-Fructose 6-phosphate <=> D-Fructose 1,6-bisphosphate. ATP + D-Fructose 6-phosphate <=> ADP + D-Fructose 1,6-bisphosphate (R00756, EC 2.7.1.11). Catalysed by ATP-dependent phosphofructokinase / diphosphate-dependent phosphofructokinase: KI385_13230, KI385_30760, KI385_39970.
4) D-Fructose 1,6-bisphosphate <=> D-Glyceraldehyde 3-phosphate. D-Fructose 1,6-bisphosphate <=> Glycerone phosphate + D-Glyceraldehyde 3-phosphate (R01068, EC 4.1.2.13). Catalysed by fructose-bisphosphate aldolase, class II: fbaA (KI385_21890), KI385_36475.

## Further reactions
* N-Acetyl-L-citrulline => L-Citrulline. N-Acetyl-L-citrulline + H2O <=> Acetate + L-Citrulline (R09107, EC 3.5.1.16). Catalysed by acetylornithine deacetylase: KI385_33320.
* L-Threonine => 2-Oxobutanoate. L-Threonine <=> 2-Oxobutanoate + Ammonia (R00996, EC 4.3.1.19). Catalysed by threonine dehydratase: ilvA (KI385_28685).
* L-Methionine => S-Adenosyl-L-methionine. Orthophosphate + Diphosphate + S-Adenosyl-L-methionine <=> ATP + L-Methionine + H2O (R00177, EC 2.5.1.6). Catalysed by S-adenosylmethionine synthetase: metK (KI385_09440), metK (KI385_35115).
* L-Arginine => L-Ornithine + Urea. L-Arginine + H2O <=> L-Ornithine + Urea (R00551, EC 3.5.3.1). Catalysed by arginase: KI385_35975.
* L-2-Aminoadipate => LysW-gamma-L-alpha-aminoadipate. L-2-Aminoadipate + alpha-Aminoadipate carrier protein LysW + ATP <=> LysW-gamma-L-alpha-aminoadipate + ADP + Orthophosphate (R09775, EC 6.3.2.43). Catalysed by [lysine-biosynthesis-protein LysW]---L-2-aminoadipate ligase: KI385_33350.
* LysW-gamma-L-alpha-aminoadipyl 6-phosphate => LysW-gamma-L-alpha-aminoadipate 6-semialdehyde. LysW-gamma-L-alpha-aminoadipyl 6-phosphate + NADPH + H+ <=> LysW-gamma-L-alpha-aminoadipate 6-semialdehyde + NADP+ + Orthophosphate (R09777, EC 1.2.1.103). Catalysed by [amino group carrier protein]-6-phospho-L-2-aminoadipate/5-phospho-L-glutamate reductase: argC (KI385_33355).
* LysW-L-glutamyl 5-phosphate => LysW-L-glutamate 5-semialdehyde. LysW-L-glutamyl 5-phosphate + NADPH + H+ <=> LysW-L-glutamate 5-semialdehyde + NADP+ + Orthophosphate (R10931, EC 1.2.1.106). Catalysed by [amino group carrier protein]-6-phospho-L-2-aminoadipate/5-phospho-L-glutamate reductase: argC.
* L-Arogenate => L-Phenylalanine. L-Arogenate <=> L-Phenylalanine + H2O + CO2 (R00691, EC 4.2.1.51, 4.2.1.91). Catalysed by cyclohexadienyl dehydratase: KI385_35435; prephenate dehydratase: pheA.
* D-Ribose 5-phosphate => 5-Phospho-alpha-D-ribose 1-diphosphate. ATP + D-Ribose 5-phosphate <=> AMP + 5-Phospho-alpha-D-ribose 1-diphosphate (R01049, EC 2.7.6.1). Catalysed by ribose-phosphate pyrophosphokinase: KI385_18990.
* L-Aspartate 4-semialdehyde => L-2,4-Diaminobutanoate. L-Glutamate + L-Aspartate 4-semialdehyde <=> 2-Oxoglutarate + L-2,4-Diaminobutanoate (R06977, EC 2.6.1.76). Catalysed by diaminobutyrate-2-oxoglutarate transaminase: ectB (KI385_04770), ectB (KI385_11960), KI385_32685.
* 3-Methyl-2-oxobutanoic acid => alpha-Isopropylmalate. alpha-Isopropylmalate + CoA <=> Acetyl-CoA + 3-Methyl-2-oxobutanoic acid + H2O (R01213, EC 2.3.3.13). Catalysed by 2-isopropylmalate synthase: leuA (KI385_15985), cimA (KI385_31405), leuA (KI385_40080).
* alpha-Isopropylmalate => (2R,3S)-3-Isopropylmalate. (2R,3S)-3-Isopropylmalate <=> alpha-Isopropylmalate (R10170, EC 4.2.1.33). Catalysed by 3-isopropylmalate/(R)-2-methylmalate dehydratase large subunit: leuC; 3-isopropylmalate/(R)-2-methylmalate dehydratase small subunit: leuD.
* (2R,3S)-3-Isopropylmalate => 4-Methyl-2-oxopentanoate. (2R,3S)-3-Isopropylmalate + NAD+ <=> 4-Methyl-2-oxopentanoate + CO2 + NADH + H+ (R10052, EC 1.1.1.85). Catalysed by 3-isopropylmalate dehydrogenase: KI385_31365.
* L-Aspartate <=> Oxaloacetate. L-Aspartate + 2-Oxoglutarate <=> Oxaloacetate + L-Glutamate (R00355, EC 2.6.1.1). Catalysed by aspartate aminotransferase: KI385_20585, KI385_41225.
* L-Aspartate => L-Asparagine. ATP + L-Aspartate + L-Glutamine + H2O <=> AMP + Diphosphate + L-Asparagine + L-Glutamate (R00578, EC 6.3.5.4). Catalysed by asparagine synthase (glutamine-hydrolysing): KI385_02520, asnB (KI385_03410), asnB (KI385_11075), asnB (KI385_25160).
* L-Glutamate => L-Glutamine. ATP + L-Glutamate + Ammonia <=> ADP + Orthophosphate + L-Glutamine (R00253, EC 6.3.1.2). Catalysed by glutamine synthetase: KI385_10175, glnA (KI385_13585), KI385_13670, KI385_13815, KI385_15835, KI385_37065.
* L-Glutamine => L-Glutamate. 2 L-Glutamate + NADP+ <=> L-Glutamine + 2-Oxoglutarate + NADPH + H+ (R00114, EC 1.4.1.13). Catalysed by glutamate synthase (NADPH) large chain: gltB (KI385_12700); glutamate synthase (NADPH) small chain: KI385_04525, KI385_12695.
* L-Threonine <=> Glycine. L-Threonine <=> Glycine + Acetaldehyde (R00751, EC 4.1.2.48). Catalysed by threonine aldolase: KI385_08815.
* Glycine <=> L-Serine. 5,10-Methylenetetrahydrofolate + Glycine + H2O <=> Tetrahydrofolate + L-Serine (R00945, EC 2.1.2.1). Catalysed by glycine hydroxymethyltransferase: KI385_05990, KI385_28105, KI385_30455, KI385_31005.
* L-Serine => Pyruvate. L-Serine <=> Pyruvate + Ammonia (R00220, EC 4.3.1.17, 4.3.1.19). Catalysed by L-serine dehydratase: KI385_05995, KI385_30995; threonine dehydratase: ilvA.
* 2-Oxoglutarate <=> L-Glutamate. L-Alanine + 2-Oxoglutarate <=> Pyruvate + L-Glutamate (R00258, EC 2.6.1.2). Catalysed by alanine-synthesizing transaminase: KI385_28780, KI385_37430.
* (S)-1-Pyrroline-5-carboxylate => L-Proline. L-Proline + NAD+ <=> (S)-1-Pyrroline-5-carboxylate + NADH + H+ (R01248, EC 1.5.1.2). Catalysed by pyrroline-5-carboxylate reductase: proC.
* L-Phenylalanine => L-Tyrosine. Tetrahydrobiopterin + L-Phenylalanine + Oxygen <=> Dihydrobiopterin + L-Tyrosine + H2O (R01795, EC 1.14.16.1). Catalysed by phenylalanine-4-hydroxylase: KI385_38310.
* L-Histidinol => L-Histidine. L-Histidinol + 2 NAD+ + H2O <=> L-Histidine + 2 NADH + 2 H+ (R01158, EC 1.1.1.23). Catalysed by histidinol dehydrogenase: hisD.
* L-Leucine <=> 4-Methyl-2-oxopentanoate. L-Leucine + 2-Oxoglutarate <=> 4-Methyl-2-oxopentanoate + L-Glutamate (R01090, EC 2.6.1.42). Catalysed by branched-chain amino acid aminotransferase: KI385_09800, KI385_31370.

## Modules complete in this genome
* Valine/isoleucine biosynthesis, pyruvate => valine / 2-oxobutanoate => isoleucine (M00019)
* Serine biosynthesis, glycerate-3P => serine (M00020)
* Histidine biosynthesis, PRPP => histidine (M00026)
* Ornithine biosynthesis, glutamate => ornithine (M00028)
* Ectoine biosynthesis, aspartate => ectoine (M00033)
* Cysteine biosynthesis, homocysteine + serine => cysteine (M00338)
* Citrate cycle, first carbon oxidation, oxaloacetate => 2-oxoglutarate (M00010)
* Glycolysis, core module involving three-carbon compounds (M00002)
* PRPP biosynthesis, ribose-5P => PRPP (M00005)
* Pentose phosphate pathway, non-oxidative phase, fructose-6P => ribose-5P (M00007)
* Proline biosynthesis, glutamate => proline (M00015)
* Lysine biosynthesis, succinyl-DAP pathway, aspartate => lysine (M00016)
* Threonine biosynthesis, aspartate => homoserine => threonine (M00018)
* Isoleucine biosynthesis, threonine => 2-oxobutanoate => isoleucine (M00570)
* Leucine biosynthesis, 2-oxoisovalerate => 2-oxoisocaproate (M00432)
* Arginine biosynthesis, ornithine => arginine (M00844)
